Path2Models BMID000000142534: Benzoate degradation
Organism: Enterobacter cloacae subsp. dissolvens SDM
8 reactions and 12 genes.
The model assigns no subsystems; reactions are grouped by the KEGG pathway of their KEGG reaction, so a group may be only a fragment of its pathway. Arrows are two-way because the pipeline did not curate directions.

- H2O + crotonoyl-CoA(4-) ⇌ (S)-3-hydroxybutanoyl-CoA(4-) in the intracellular. (S)-3-Hydroxybutanoyl-CoA hydro-lyase (EC 4.2.1.-, 4.2.1.116, 4.2.1.17, 4.2.1.55), encoded by A3UG_10365 or A3UG_16295 or A3UG_21950.
- H(+) + acetoacetyl-CoA(4-) + NADPH ⇌ (S)-3-hydroxybutanoyl-CoA(4-) + NADP(+) in the intracellular. (S)-3-Hydroxybutanoyl-CoA:NADP+ oxidoreductase (EC 1.1.1.157, 1.1.1.35), encoded by A3UG_10375 or A3UG_16295 or A3UG_21950.
- CoA + acetoacetyl-CoA(4-) ⇌ 2 acetyl-CoA(4-) in the intracellular. Acetyl-CoA:acetyl-CoA C-acetyltransferase (EC 2.3.1.16, 2.3.1.9), encoded by A3UG_09235 or A3UG_18455.
- CoA + 3-oxoadipyl-CoA(5-) ⇌ acetyl-CoA(4-) + succinyl-CoA(5-) in the intracellular. Succinyl-CoA:acetyl-CoA C-acyltransferase (EC 2.3.1.-, 2.3.1.16, 2.3.1.174), encoded by A3UG_10385 or A3UG_16300.
- H(+) + NADH(2-) + acetyl-CoA(4-) ⇌ CoA + acetaldehyde + NAD(+) in the intracellular. acetaldehyde:NAD+ oxidoreductase (CoA-acetylating) (EC 1.2.1.10), encoded by A3UG_13005.
- H(+) + NADH(2-) + benzene + dioxygen ⇌ cis-1,2-dihydrobenzene-1,2-diol + NAD(+) in the intracellular. benzene,NADH:oxygene 1,2-oxidoreductase (EC 1.14.12.3), encoded by A3UG_18830.
- H(+) + 2-(carboxylatomethyl)-5-oxo-2,5-dihydro-2-furoate(2-) ⇌ CO(2) + 5-oxo-4,5-dihydro-2-furylacetate in the intracellular. 4-Carboxymuconolactone carboxy-lyase (EC 4.1.1.44), encoded by A3UG_11395.
- (3E)-2-oxohex-3-enedioate ⇌ (3E)-2-oxohex-3-enedioate in the intracellular. R03966 (EC 5.3.2.-, 5.3.2.6), encoded by A3UG_11940.

Genes: A3UG_10365, A3UG_16295, A3UG_21950, A3UG_09235, A3UG_18455, A3UG_10385, A3UG_16300, A3UG_11395, A3UG_10375, A3UG_11940, A3UG_13005, A3UG_18830